One subsystem of Rectum.out.p_ctg.gfa.seq.fa.len.circular.fa.090 (ParkinsonLab/ChickenGIT_modeling), a genome-scale metabolic model of an organism or community that the file does not name: 3 reactions and 2 genes.

- H2O + ATP → Phosphate + H+ + ADP in the cytosol. ATP phosphohydrolase (protein-secreting) (EC 7.6.2.2, 3.6.3.44), encoded by Rectum_out_p_ctg_gfa_seq_fa_len_circular_865297_866982.
- ATP + NH3 + UTP → Phosphate + 2 H+ + ADP + CTP in the cytosol. UTP:ammonia ligase(ADP-forming) (EC 6.3.4.2), encoded by Rectum_out_p_ctg_gfa_seq_fa_len_circular_679553_681127.
- H2O + ATP + L-Glutamine + UTP → Phosphate + 2 H+ + ADP + L-Glutamate + CTP in the cytosol. UTP:L-glutamine amido-ligase (ADP-forming) (EC 6.3.4.2), encoded by Rectum_out_p_ctg_gfa_seq_fa_len_circular_679553_681127.

Subsystem: UTP and CTP dephosphorylation II